59310.49 (emmamglass/ProbioticsAndWomensHealth): Pyruvate metabolism
Organism: Streptococcus macedonicus
7 reactions and 13 genes.
The model file names no subsystems; reactions are grouped by the subsystem or pathway that their identifiers have in BiGG, VMH, KEGG or MetaCyc, so a group may be only a fragment of its pathway.
The model names genes by KEGG entries, such as ara:Arad_4048. These are probably homologs, not this organism's own genes.

1. (R)-S-Lactoylglutathione methylglyoxal-lyase (isomerizing), EC 4.4.1.5
   (R)-S-Lactoylglutathione <=> GSH + 2-Oxopropanal  (cytosol)
   Genes: ara:Arad_4048 or stb:SGPB_0203

2. Glyoxalase Ii, EC 3.1.2.6
   H2O + (R)-S-Lactoylglutathione <=> D-Lactate + GSH + H+  (cytosol)
   Genes: aqt:FN924_10620 or bzg:C4H11_02465 or vpn:A21D_01442 or stb:SGPB_1392 or txy:Thexy_1414 or ccb:Clocel_2069

3. 'malic' enzyme, EC 1.1.1.38, 1.1.1.39
   L-Malate + NAD <=> NADH + CO2 + Pyruvate  (cytosol)
   Genes: cac:CA_C1589

4. Pyruvate Formate Lyase, EC 2.3.1.54
   CoA + Pyruvate <=> Acetyl-CoA + Formate  (cytosol)
   Genes: sga:GALLO_1953

5. NTP:pyruvate O2-phosphotransferase, EC 2.7.1.40
   NTP + Pyruvate <=> NDP + Phosphoenolpyruvate + H+  (cytosol)
   Genes: stb:SGPB_0855

6. Phosphoenolpyruvate Carboxylase, EC 4.1.1.31
   H2O + CO2 + Phosphoenolpyruvate <=> Phosphate + Oxaloacetate + H+  (cytosol)
   Genes: stb:SGPB_1409

7. Acylphosphatase, EC 3.6.1.7
   H2O + Acetylphosphate => Phosphate + Acetate + H+  (cytosol)
   Genes: stb:SGPB_1630

Genes: ara:Arad_4048, stb:SGPB_0203, aqt:FN924_10620, bzg:C4H11_02465, vpn:A21D_01442, stb:SGPB_1392, txy:Thexy_1414, ccb:Clocel_2069, stb:SGPB_1409, cac:CA_C1589, sga:GALLO_1953, stb:SGPB_1630, stb:SGPB_0855